Drug metabolism in Homo sapiens (part 3 of 4)
Subsystem of blankName (saracardoso/Metabolic_Models), a genome-scale metabolic model of Homo sapiens. It holds 572 reactions and 55 genes.

286. 3HSMVitr (MAR12899)
   3'-hydroxy-simvastatin-lactone form [endoplasmic reticulum] -> 3'-hydroxy-simvastatin-lactone form [cytosol] Closed in the default model.

287. oxidation of acetaminophen to 3-OH-acetaminophen in hepatocytes (MAR12387), EC 1.14.13.-
   H+ + NADPH + O2 + acetaminophen/paracetamol -> H2O + NADP+ + 3-hydroxy-acetaminophen  (endoplasmic reticulum)
   Genes: CYP2E1 or CYP2A6
   Evidence: PMID 11095574 Closed in the default model.

288. excretion of 4-beta-OH-gliclazide into bile (MAR12389)
   ATP [cytosol] + H2O [cytosol] + 4-beta-OH-gliclazide [cytosol] -> ADP [cytosol] + H+ [cytosol] + Pi [cytosol] + 4-beta-OH-gliclazide [extracellular]
   Evidence: PMID 1794262 Closed in the default model.

289. oxidation of gliclazide to 4-beta-OH-gliclazide in hepatocytes (MAR12390)
   H+ + NADPH + O2 + Gliclazide -> H2O + NADP+ + 4-beta-OH-gliclazide  (endoplasmic reticulum)
   Evidence: PMID 18204476, 1794262, 17517049, 8825191, 3984386 Closed in the default model.

290. 4BHGLZitr (MAR12903)
   4-beta-OH-gliclazide [endoplasmic reticulum] -> 4-beta-OH-gliclazide [cytosol] Closed in the default model.

291. excretion of 4-beta-OH-gliclazide into hepatic vein (MAR12391)
   4-beta-OH-gliclazide [cytosol] -> 4-beta-OH-gliclazide [extracellular]
   Evidence: PMID 8825191 Closed in the default model.

292. oxidation of atorvastatin acid to 4-hydroxy-atorvastatin-acid in hepatocytes (MAR12392), EC 1.14.13.-, 1.14.14.1
   H+ + NADPH + O2 + atorvastatin-acid -> H2O + NADP+ + 4-hydroxy-atorvastatin-acid / para-hydroxy-atorvastatin acid  (endoplasmic reticulum)
   Genes: CYP3A5 or CYP2C8 or CYP3A4
   Evidence: PMID 14531725, 9804052, 12036392, 15998357, 16388406, 18720283 Closed in the default model.

293. 4HATVACIDitr (MAR12904)
   4-hydroxy-atorvastatin-acid / para-hydroxy-atorvastatin acid [endoplasmic reticulum] -> 4-hydroxy-atorvastatin-acid / para-hydroxy-atorvastatin acid [cytosol] Closed in the default model.

294. efflux of 4-hydroxy-atorvastatin-acid into bile (MAR12394)
   ATP [cytosol] + H2O [cytosol] + 4-hydroxy-atorvastatin-acid / para-hydroxy-atorvastatin acid [cytosol] -> ADP [cytosol] + H+ [cytosol] + Pi [cytosol] + 4-hydroxy-atorvastatin-acid / para-hydroxy-atorvastatin acid [extracellular]
   Genes: ABCC2 or ABCB1
   Evidence: PMID 17470524, 16258024 Closed in the default model.

295. uptake of 4-hydroxy-atorvastatin-acid into hepatocytes (MAR12396)
   HCO3- [cytosol] + 4-hydroxy-atorvastatin-acid / para-hydroxy-atorvastatin acid [extracellular] -> HCO3- [extracellular] + 4-hydroxy-atorvastatin-acid / para-hydroxy-atorvastatin acid [cytosol]
   Genes: SLCO1B1 or SLCO2B1 Closed in the default model.

296. efflux of 4-hydroxy-atorvastatin-acid into portal blood (MAR12395)
   4-hydroxy-atorvastatin-acid / para-hydroxy-atorvastatin acid [cytosol] -> 4-hydroxy-atorvastatin-acid / para-hydroxy-atorvastatin acid [extracellular]
   Evidence: PMID 14531725, 9804052, 12036392, 18720283 Closed in the default model.

297. conversion of 4-hydroxy-atorvastatin-lactone to its acid form in hepatocytes (MAR12398)
   ATP + 4-hydroxy-atorvastatin-acid / para-hydroxy-atorvastatin acid -> AMP + PPi + 4-hydroxy-atorvastatin-lactone / para-hydroxy-atorvastatin lactone  (cytosol)
   Evidence: PMID 11038166, 14531725, 11950779 Closed in the default model.

298. conversion of 4-hydroxy-atorvastatin-lactone to its acid form in hepatocytes (MAR12393), EC 3.1.1.2
   H2O + 4-hydroxy-atorvastatin-lactone / para-hydroxy-atorvastatin lactone -> H+ + 4-hydroxy-atorvastatin-acid / para-hydroxy-atorvastatin acid  (cytosol)
   Genes: PON3
   Evidence: PMID 11038166, 14531725, 11950779 Closed in the default model.

299. efflux of 4-hydroxy-atorvastatin-lactone into bile (MAR12399)
   ATP [cytosol] + H2O [cytosol] + 4-hydroxy-atorvastatin-lactone / para-hydroxy-atorvastatin lactone [cytosol] -> ADP [cytosol] + H+ [cytosol] + Pi [cytosol] + 4-hydroxy-atorvastatin-lactone / para-hydroxy-atorvastatin lactone [extracellular]
   Genes: ABCC2 or ABCB1
   Evidence: PMID 17470524, 16258024 Closed in the default model.

300. uptake of 4-hydroxy-atorvastatin-lactone into hepatocytes (MAR12401)
   HCO3- [cytosol] + 4-hydroxy-atorvastatin-lactone / para-hydroxy-atorvastatin lactone [extracellular] -> HCO3- [extracellular] + 4-hydroxy-atorvastatin-lactone / para-hydroxy-atorvastatin lactone [cytosol]
   Genes: SLCO1B1 or SLCO2B1 Closed in the default model.

301. efflux of 4-hydroxy-atorvastatin-lactone into portal blood (MAR12400)
   4-hydroxy-atorvastatin-lactone / para-hydroxy-atorvastatin lactone [cytosol] -> 4-hydroxy-atorvastatin-lactone / para-hydroxy-atorvastatin lactone [extracellular]
   Evidence: PMID 14531725, 9804052, 12036392, 18720283 Closed in the default model.

302. oxidation of atorvastatin lactone to 4-hydroxy-atorvastatin-lactone in hepatocytes (MAR12397), EC 1.14.13.-, 1.14.14.1
   H+ + NADPH + O2 + atorvastatin-lactone -> H2O + NADP+ + 4-hydroxy-atorvastatin-lactone / para-hydroxy-atorvastatin lactone  (endoplasmic reticulum)
   Genes: CYP3A5 or CYP3A4
   Evidence: PMID 14531725, 9804052, 12036392, 15998357, 16388406, 18720283 Closed in the default model.

303. 4HATVLACitr (MAR12905)
   4-hydroxy-atorvastatin-lactone / para-hydroxy-atorvastatin lactone [endoplasmic reticulum] -> 4-hydroxy-atorvastatin-lactone / para-hydroxy-atorvastatin lactone [cytosol] Closed in the default model.

304. efflux of 4-OH-midazolam-glucuronide into hepatic vein (MAR12402)
   4-OH-midazolam-glucuronide [cytosol] -> 4-OH-midazolam-glucuronide [extracellular]
   Evidence: PMID 18256203, 7199324 Closed in the default model.

305. glucuronidation of 4-OH-midazolam in enterocytes (MAR12403)
   UDP-glucuronate + 4-OH-midazolam -> H+ + UDP + 4-OH-midazolam-glucuronide  (endoplasmic reticulum)
   Genes: UGT2B4 or UGT2B7 or UGT1A4
   Evidence: PMID 8689807, 3196361, 8185679, 18256203, 17998299 Closed in the default model.

306. 4HMDGLUCitr (MAR12906)
   4-OH-midazolam-glucuronide [endoplasmic reticulum] -> 4-OH-midazolam-glucuronide [cytosol] Closed in the default model.

307. oxidation of midazolam to 4-OH-midazolam in hepatocytes (MAR12404), EC 1.14.13.-, 1.14.14.1
   H+ + NADPH + O2 + Midazolam -> H2O + NADP+ + 4-OH-midazolam  (endoplasmic reticulum)
   Genes: CYP3A5 or CYP3A4
   Evidence: PMID 8689807, 3196361, 8185679, 18256203, 17635335 Closed in the default model.

308. 4OHMDZitr (MAR12907)
   4-OH-midazolam [endoplasmic reticulum] -> 4-OH-midazolam [cytosol] Closed in the default model.

309. efflux of 4-OH-midazolam into hepatic vein (MAR12405)
   4-OH-midazolam [cytosol] -> 4-OH-midazolam [extracellular]
   Evidence: PMID 18256203, 7199324 Closed in the default model.

310. glucuronidation of 5-hydroxy-fluvastatin (MAR12412)
   UDP-glucuronate + 5-hydroxy-fluvastatin -> H+ + UDP + 5-hydroxy-fluvastatin-glucuronide  (endoplasmic reticulum)
   Evidence: PMID 8104114 Closed in the default model.

311. oxidation of fluvastatin to 5-hydroxy-fluvastatin in hepatocytes (MAR12414), EC 1.14.13.-, 1.14.14.1
   H+ + NADPH + O2 + fluvastatin -> H2O + NADP+ + 5-hydroxy-fluvastatin  (endoplasmic reticulum)
   Genes: CYP2D6 or CYP2C9 or CYP2C8 or CYP3A4
   Evidence: PMID 10064574, 11368292, 8104114, 9804052 Closed in the default model.

312. glucuronidation of 6-hydroxy-fluvastatin (MAR12444)
   UDP-glucuronate + 5-hydroxy-fluvastatin -> H+ + UDP + 6-hydroxy-fluvastatin-glucuronide  (endoplasmic reticulum)
   Evidence: PMID 8104114 Closed in the default model.

313. 5OHFVSitr (MAR12910)
   5-hydroxy-fluvastatin [endoplasmic reticulum] -> 5-hydroxy-fluvastatin [cytosol] Closed in the default model.

314. efflux of 5-hydroxy-fluvastatin into bile for excretion into faeces (MAR12415)
   ATP [cytosol] + H2O [cytosol] + 5-hydroxy-fluvastatin [cytosol] -> ADP [cytosol] + H+ [cytosol] + Pi [cytosol] + 5-hydroxy-fluvastatin [extracellular] Closed in the default model.

315. excretion of 6-alpha-OH-gliclazide into bile (MAR12416)
   ATP [cytosol] + H2O [cytosol] + 6-alpha-OH-gliclazide [cytosol] -> ADP [cytosol] + H+ [cytosol] + Pi [cytosol] + 6-alpha-OH-gliclazide [extracellular]
   Evidence: PMID 1794262 Closed in the default model.

316. oxidation of gliclazide to 6-alpha-OH-gliclazide in hepatocytes (MAR12417)
   H+ + NADPH + O2 + Gliclazide -> H2O + NADP+ + 6-alpha-OH-gliclazide  (endoplasmic reticulum)
   Evidence: PMID 18204476, 1794262, 17517049, 8825191, 3984386 Closed in the default model.

317. 6AHGLZitr (MAR12912)
   6-alpha-OH-gliclazide [endoplasmic reticulum] -> 6-alpha-OH-gliclazide [cytosol] Closed in the default model.

318. excretion of 6-alpha-OH-gliclazide into hepatic vein (MAR12418)
   6-alpha-OH-gliclazide [cytosol] -> 6-alpha-OH-gliclazide [extracellular]
   Evidence: PMID 8825191 Closed in the default model.

319. excretion of 6-beta-OH-gliclazide into bile (MAR12419)
   ATP [cytosol] + H2O [cytosol] + 6-beta-OH-gliclazide [cytosol] -> ADP [cytosol] + H+ [cytosol] + Pi [cytosol] + 6-beta-OH-gliclazide [extracellular]
   Evidence: PMID 1794262 Closed in the default model.

320. excretion of 6-beta-OH-gliclazide-glucuronide into bile (MAR12420)
   ATP [cytosol] + H2O [cytosol] + 6-beta-OH-gliclazide-glucuronide [cytosol] -> ADP [cytosol] + H+ [cytosol] + Pi [cytosol] + 6-beta-OH-gliclazide-glucuronide [extracellular]
   Evidence: PMID 1794262 Closed in the default model.

321. glucuronidation of 6-beta-OH-gliclazide-glucuronide in hepatocytes (MAR12421)
   UDP-glucuronate + 6-beta-OH-gliclazide -> H+ + UDP + 6-beta-OH-gliclazide-glucuronide  (endoplasmic reticulum)
   Evidence: PMID 3984386 Closed in the default model.

322. 6BHGLZGLCitr (MAR12913)
   6-beta-OH-gliclazide-glucuronide [endoplasmic reticulum] -> 6-beta-OH-gliclazide-glucuronide [cytosol] Closed in the default model.

323. excretion of 6-beta-OH-gliclazide-glucuronide into hepatic vein (MAR12422)
   6-beta-OH-gliclazide-glucuronide [cytosol] -> 6-beta-OH-gliclazide-glucuronide [extracellular]
   Evidence: PMID 8825191 Closed in the default model.

324. oxidation of gliclazide to 6-beta-OH-gliclazide in hepatocytes (MAR12423), EC 1.14.13.-, 1.14.14.1
   H+ + NADPH + O2 + Gliclazide -> H2O + NADP+ + 6-beta-OH-gliclazide  (endoplasmic reticulum)
   Genes: CYP2D6 or CYP2C9 or CYP2C8 or CYP2C19
   Evidence: PMID 18204476, 1794262, 17517049, 8825191, 3984386 Closed in the default model.

325. 6BHGLZitr (MAR13013)
   6-beta-OH-gliclazide [endoplasmic reticulum] -> 6-beta-OH-gliclazide [cytosol] Closed in the default model.

326. excretion of 6-beta-OH-gliclazide into hepatic vein (MAR12424)
   6-beta-OH-gliclazide [cytosol] -> 6-beta-OH-gliclazide [extracellular]
   Evidence: PMID 8825191 Closed in the default model.

327. oxidation of 6-exomethylene simvastatin to 6-beta-hydroxy carboxy simvastatin lactone form (MAR12427), EC 1.14.13.-, 1.14.14.1
   NADPH + 2 O2 + 6'-exomethylene-simvastatin-lactone form -> H2O2 + NADP+ + 6'-beta-carboxy-simvastatin-lactone form  (endoplasmic reticulum)
   Genes: CYP2D6 or CYP3A5 or CYP2C8 or CYP3A4
   Evidence: PMID 9321523, 9804052, 1976071, 1971563, 15998357, 9217719, 16388406 Closed in the default model.

328. oxidation of 6-exomethylene simvastatin to 6-beta-hydroxy methyl simvastatin (MAR12436), EC 1.14.13.-, 1.14.14.1
   H+ + H2O + NADPH + O2 + 6'-exomethylene-simvastatin-lactone form -> H2O2 + NADP+ + 6'-beta-hydroxy-methyl-simvastatin-lactone form  (endoplasmic reticulum)
   Genes: CYP2D6 or CYP3A5 or CYP2C8 or CYP3A4
   Evidence: PMID 9321523, 9804052, 1976071, 1971563, 15998357, 9217719, 16388406 Closed in the default model.

329. conversion of 6-beta-hydroxy simvastatin lactone to acid form (MAR12437), EC 3.1.1.2
   H2O + 6'-beta-hydroxy simvastatin lactone -> H+ + 6'-beta-hydroxy simvastatin acid  (cytosol)
   Genes: PON3
   Evidence: PMID 1976071, 9321523 Closed in the default model.

330. efflux of 6-beta-hydroxy simvastatin acid into bile (MAR12438)
   ATP [cytosol] + H2O [cytosol] + 6'-beta-hydroxy simvastatin acid [cytosol] -> ADP [cytosol] + H+ [cytosol] + Pi [cytosol] + 6'-beta-hydroxy simvastatin acid [extracellular] Closed in the default model.

331. oxidation of simvastatin to 6-beta-hydroxy simvastatin (MAR12439), EC 1.14.13.-, 1.14.14.1
   H+ + NADPH + O2 + simvastatin lactone form -> H2O + NADP+ + 6'-beta-hydroxy simvastatin lactone  (endoplasmic reticulum)
   Genes: CYP2D6 or CYP3A5 or CYP2C8 or CYP3A4
   Evidence: PMID 9321523, 9804052, 1976071, 1971563, 15998357, 9217719, 16388406 Closed in the default model.

332. 6HSMVitr (MAR12918)
   6'-beta-hydroxy simvastatin lactone [endoplasmic reticulum] -> 6'-beta-hydroxy simvastatin lactone [cytosol] Closed in the default model.

333. oxidation of simvastatin to 6-exomethylene lactone form (MAR12443), EC 1.14.13.-, 1.14.14.1
   H+ + NADPH + O2 + simvastatin lactone form -> 2 H2O + NADP+ + 6'-exomethylene-simvastatin-lactone form  (endoplasmic reticulum)
   Genes: CYP2D6 or CYP3A5 or CYP2C8 or CYP3A4
   Evidence: PMID 9321523, 9804052, 1976071, 1971563, 15998357, 9217719, 16388406 Closed in the default model.

334. oxidation of fluvastatin to 6-hydroxy-fluvastatin in hepatocytes (MAR12446), EC 1.14.13.-
   H+ + NADPH + O2 + fluvastatin -> H2O + NADP+ + 6-hydroxy-fluvastatin  (endoplasmic reticulum)
   Genes: CYP2C9
   Evidence: PMID 10064574, 11368292, 8104114, 9804052 Closed in the default model.

335. excretion of 7-alpha-OH-gliclazide into bile (MAR12448)
   ATP [cytosol] + H2O [cytosol] + 7-alpha-OH-gliclazide [cytosol] -> ADP [cytosol] + H+ [cytosol] + Pi [cytosol] + 7-alpha-OH-gliclazide [extracellular]
   Evidence: PMID 1794262 Closed in the default model.

336. oxidation of gliclazide to 7-alpha-OH-gliclazide in hepatocytes (MAR12449)
   H+ + NADPH + O2 + Gliclazide -> H2O + NADP+ + 7-alpha-OH-gliclazide  (endoplasmic reticulum)
   Evidence: PMID 18204476, 1794262, 17517049, 8825191, 3984386 Closed in the default model.

337. 7AHGLZitr (MAR12923)
   7-alpha-OH-gliclazide [endoplasmic reticulum] -> 7-alpha-OH-gliclazide [cytosol] Closed in the default model.

338. excretion of 7-alpha-OH-gliclazide into hepatic vein (MAR12450)
   7-alpha-OH-gliclazide [cytosol] -> 7-alpha-OH-gliclazide [extracellular]
   Evidence: PMID 8825191 Closed in the default model.

339. excretion of 7-beta-OH-gliclazide into bile (MAR12451)
   ATP [cytosol] + H2O [cytosol] + 7-beta-OH-gliclazide [cytosol] -> ADP [cytosol] + H+ [cytosol] + Pi [cytosol] + 7-beta-OH-gliclazide [extracellular]
   Evidence: PMID 1794262 Closed in the default model.

340. excretion of 7-beta-OH-gliclazide-glucuronide into bile (MAR12452)
   ATP [cytosol] + H2O [cytosol] + 7-beta-OH-gliclazide-glucuronide [cytosol] -> ADP [cytosol] + H+ [cytosol] + Pi [cytosol] + 7-beta-OH-gliclazide-glucuronide [extracellular]
   Evidence: PMID 1794262 Closed in the default model.

341. glucuronidation of 7-beta-OH-gliclazide-glucuronide in hepatocytes (MAR12453)
   UDP-glucuronate + 7-beta-OH-gliclazide -> H+ + UDP + 7-beta-OH-gliclazide-glucuronide  (endoplasmic reticulum)
   Evidence: PMID 3984386 Closed in the default model.

342. 7BHGLZGLCitr (MAR12924)
   7-beta-OH-gliclazide-glucuronide [endoplasmic reticulum] -> 7-beta-OH-gliclazide-glucuronide [cytosol] Closed in the default model.

343. excretion of 7-beta-OH-gliclazide-glucuronide into hepatic vein (MAR12454)
   7-beta-OH-gliclazide-glucuronide [cytosol] -> 7-beta-OH-gliclazide-glucuronide [extracellular]
   Evidence: PMID 8825191 Closed in the default model.

344. oxidation of gliclazide to 7-beta-OH-gliclazide in hepatocytes (MAR12455), EC 1.14.13.-, 1.14.14.1
   H+ + NADPH + O2 + Gliclazide -> H2O + NADP+ + 7-beta-OH-gliclazide  (endoplasmic reticulum)
   Genes: CYP2C9 or CYP2C8 or CYP2C19
   Evidence: PMID 18204476, 1794262, 17517049, 8825191, 3984386 Closed in the default model.

345. 7BHGLZitr (MAR13014)
   7-beta-OH-gliclazide [endoplasmic reticulum] -> 7-beta-OH-gliclazide [cytosol] Closed in the default model.

346. excretion of 7-beta-OH-gliclazide into hepatic vein (MAR12456)
   7-beta-OH-gliclazide [cytosol] -> 7-beta-OH-gliclazide [extracellular]
   Evidence: PMID 8825191 Closed in the default model.

347. efflux of acetaminophen by P-gp from the enterocytes into lumen (MAR12461), EC 3.6.3.44
   ATP [cytosol] + H2O [cytosol] + acetaminophen/paracetamol [cytosol] -> ADP [cytosol] + H+ [cytosol] + Pi [cytosol] + acetaminophen/paracetamol [extracellular]
   Genes: ABCB1
   Evidence: PMID 16930294, 20955690 Closed in the default model.

348. uptake of acetaminophen by enterocytes (MAR12469)
   acetaminophen/paracetamol [extracellular] -> acetaminophen/paracetamol [cytosol]
   Evidence: PMID 8165189, 34689 Closed in the default model.

349. ACMPitr (MAR12926)
   acetaminophen/paracetamol [cytosol] -> acetaminophen/paracetamol [endoplasmic reticulum] Closed in the default model.

350. glucuronidation of acetaminophen in hepatocytes (MAR12462), EC 2.4.1.17
   UDP-glucuronate + acetaminophen/paracetamol -> H+ + UDP + Acetaminophen glucuronide  (endoplasmic reticulum)
   Genes: UGT1A6 or UGT1A9 or UGT1A1
   Evidence: PMID 11714888, 11215692 Closed in the default model.

351. ACMPGLUitr (MAR12927)
   Acetaminophen glucuronide [endoplasmic reticulum] -> Acetaminophen glucuronide [cytosol] Closed in the default model.

352. efflux of acetaminophen-glucuronide-conjugate from enterocytes into portal blood (MAR12466)
   ATP [cytosol] + H2O [cytosol] + Acetaminophen glucuronide [cytosol] -> ADP [cytosol] + H+ [cytosol] + Pi [cytosol] + Acetaminophen glucuronide [extracellular]
   Genes: ABCC3 Closed in the default model.

353. uptake of acetaminophen-glucuronide-conjugate by the hepatocytes (MAR12467)
   ATP [cytosol] + H2O [cytosol] + Acetaminophen glucuronide [extracellular] -> ADP [cytosol] + H+ [cytosol] + Pi [cytosol] + Acetaminophen glucuronide [cytosol]
   Genes: ABCC3 Closed in the default model.

354. NAPQIhr (MAR13001)
   H+ + NADPH + O2 + acetaminophen/paracetamol -> 2 H2O + NADP+ + NAPQI  (endoplasmic reticulum) Closed in the default model.

355. TMACMPhr (MAR12996)
   5 H+ + 6 NADPH + O2 + SAM + NAPQI + PAPS -> 5 H2O + 6 NADP+ + SAH + thiomethyl-conjugate-acetaminophen + PAP  (endoplasmic reticulum) Closed in the default model.

356. PAPitr (MAR13006)
   PAP [endoplasmic reticulum] -> PAP [cytosol] Closed in the default model.

357. glucuronidation of thiomethyl-acetaminophen conjugate in hepatocytes (MAR12732)
   UDP-glucuronate + thiomethyl-conjugate-acetaminophen -> H+ + UDP + glucuronide-thiomethyl-acetaminophen conjugate  (endoplasmic reticulum)
   Evidence: PMID 1026559 Closed in the default model.

358. formation of thiomethyl-sulphoxide-conjugate of acetaminophen in hepatocytes (MAR12856)
   H+ + NADPH + O2 + thiomethyl-conjugate-acetaminophen -> H2O + NADP+ + thiomethyl-sulphoxide-conjugate-acetaminophen  (endoplasmic reticulum)
   Evidence: PMID 11215692 Closed in the default model.

359. glucuronidation of thiomethyl-sulphoxide-conjugate of acetaminophen in hepatocytes (MAR12873)
   UDP-glucuronate + thiomethyl-sulphoxide-conjugate-acetaminophen -> H+ + UDP + thiomethyl-sulphoxide-acetaminophen-glucuronide  (endoplasmic reticulum)
   Evidence: PMID 1026559 Closed in the default model.

360. THSACMPitr (MAR12983)
   thiomethyl-sulphoxide-conjugate-acetaminophen [endoplasmic reticulum] -> thiomethyl-sulphoxide-conjugate-acetaminophen [cytosol] Closed in the default model.

361. TMACMPitr (MAR12985)
   thiomethyl-conjugate-acetaminophen [endoplasmic reticulum] -> thiomethyl-conjugate-acetaminophen [cytosol] Closed in the default model.

362. uptake of acetaminophen by the hepatocytes (MAR12470)
   ATP [cytosol] + H2O [cytosol] + acetaminophen/paracetamol [extracellular] -> ADP [cytosol] + H+ [cytosol] + Pi [cytosol] + acetaminophen/paracetamol [cytosol]
   Genes: ABCC3 Closed in the default model.

363. uptake of acetaminophen-glutathione-conjugate into the enterocytes (MAR12463)
   acetaminophen-glutathione-conjugate [extracellular] -> acetaminophen-glutathione-conjugate [cytosol]
   Evidence: PMID 533560 Closed in the default model.

364. efflux of acetaminophen-glutathione-conjugate from enterocytes into portal blood (MAR12464)
   ATP [cytosol] + H2O [cytosol] + acetaminophen-glutathione-conjugate [cytosol] -> ADP [cytosol] + H+ [cytosol] + Pi [cytosol] + acetaminophen-glutathione-conjugate [extracellular]
   Genes: ABCC3 Closed in the default model.

365. uptake of acetaminophen-glutathione-conjugate by the hepatocytes (MAR12465)
   ATP [cytosol] + H2O [cytosol] + acetaminophen-glutathione-conjugate [extracellular] -> ADP [cytosol] + H+ [cytosol] + Pi [cytosol] + acetaminophen-glutathione-conjugate [cytosol]
   Genes: ABCC3 Closed in the default model.

366. ACMPGLUTitr (MAR13000)
   acetaminophen-glutathione-conjugate [cytosol] -> acetaminophen-glutathione-conjugate [endoplasmic reticulum] Closed in the default model.

367. ACMPGLUTTRsc (MAR12993)
   acetaminophen-glutathione-conjugate -> glutamate + cysteine-conjugate-acetaminophen + glycine  (endoplasmic reticulum) Closed in the default model.

368. GLYitr (MAR13004)
   glycine [endoplasmic reticulum] -> glycine [cytosol] Closed in the default model.

369. CYSACMPitr (MAR12998)
   cysteine-conjugate-acetaminophen [endoplasmic reticulum] -> cysteine-conjugate-acetaminophen [cytosol] Closed in the default model.

370. acetylation of cysteine-conjugate-acetaminophen in hepatocytes (MAR12559)
   acetyl-CoA + cysteine-conjugate-acetaminophen -> CoA + H+ + acetaminophen-mercapturate-conjugate/N-acetyl-cysteine-acetaminophen  (cytosol)
   Evidence: PMID 11215692 Closed in the default model.

371. efflux of acetaminophen-mercapturate-conjugate from enterocytes into portal blood (MAR12787)
   ATP [cytosol] + H2O [cytosol] + acetaminophen-mercapturate-conjugate/N-acetyl-cysteine-acetaminophen [cytosol] -> ADP [cytosol] + H+ [cytosol] + Pi [cytosol] + acetaminophen-mercapturate-conjugate/N-acetyl-cysteine-acetaminophen [extracellular]
   Genes: ABCC3 Closed in the default model.

372. uptake of acetaminophen-mercapturate-conjugate by the hepatocytes (MAR12788)
   ATP [cytosol] + H2O [cytosol] + acetaminophen-mercapturate-conjugate/N-acetyl-cysteine-acetaminophen [extracellular] -> ADP [cytosol] + H+ [cytosol] + Pi [cytosol] + acetaminophen-mercapturate-conjugate/N-acetyl-cysteine-acetaminophen [cytosol]
   Genes: ABCC3 Closed in the default model.

373. efflux of cysteine-conjugate-acetaminophen into hepatic vein (MAR12560)
   ATP [cytosol] + H2O [cytosol] + cysteine-conjugate-acetaminophen [cytosol] -> ADP [cytosol] + H+ [cytosol] + Pi [cytosol] + cysteine-conjugate-acetaminophen [extracellular]
   Evidence: PMID 1026559, 11215692 Closed in the default model.

374. alternative pathway for formation of AM19 from AM1 in hepatocytes (MAR12474), EC 1.14.13.-, 1.14.14.1
   H+ + NADPH + O2 + AM1 (cyclosporine) -> H2O + NADP+ + AM19 (cyclosporine)  (endoplasmic reticulum)
   Genes: CYP3A5 or CYP3A4
   Evidence: PMID 8595701 Closed in the default model.

375. AM19CSitr (MAR12928)
   AM19 (cyclosporine) [endoplasmic reticulum] -> AM19 (cyclosporine) [cytosol] Closed in the default model.

376. efflux of AM19-cyclosporine into bile (MAR12476)
   ATP [cytosol] + H2O [cytosol] + AM19 (cyclosporine) [cytosol] -> ADP [cytosol] + H+ [cytosol] + Pi [cytosol] + AM19 (cyclosporine) [extracellular]
   Evidence: PMID 8361996, 8595701, 3276417, 1788988 Closed in the default model.

377. efflux of AM19-cyclosporine into hepatic vein (MAR12524)
   AM19 (cyclosporine) [cytosol] -> AM19 (cyclosporine) [extracellular]
   Evidence: PMID 8361996, 8595701, 3276417, 1788988 Closed in the default model.

378. oxidation of AM9 to AM19 (cyclosporine) in hepatocytes (MAR12475)
   H+ + NADPH + O2 + AM9 (cyclosporine) -> H2O + NADP+ + AM19 (cyclosporine)  (endoplasmic reticulum)
   Evidence: PMID 8361996, 2568911, 10503812 Closed in the default model.

379. demethylation of AM1A to AM1A4N in hepatocytes (MAR12477)
   H+ + SAH + AM1A (cyclosporine) -> SAM + AM1A4N (cyclosporine)  (cytosol)
   Evidence: PMID 8361996, 2568911, 10503812 Closed in the default model.

380. efflux of AM1A4N-cyclosporine into bile (MAR12478)
   ATP [cytosol] + H2O [cytosol] + AM1A4N (cyclosporine) [cytosol] -> ADP [cytosol] + H+ [cytosol] + Pi [cytosol] + AM1A4N (cyclosporine) [extracellular]
   Evidence: PMID 1788988, 8361996, 8595701, 3276417 Closed in the default model.

381. oxidation of AM1c to AM1Ac in hepatocytes (alternative mechanism) (MAR12479)
   O2 + AM1c (cyclosporine) -> H+ + H2O + AM1Ac (cyclosporine)  (endoplasmic reticulum)
   Evidence: PMID 8595701, 8361996 Closed in the default model.

382. formation of AM1A-cyclosporine in hepatocytes (MAR12481)
   NADPH + O2 + AM1AL (cyclosporine) -> H2O + NADP+ + AM1A (cyclosporine)  (endoplasmic reticulum)
   Evidence: PMID 8361996, 2568911, 10503812 Closed in the default model.

383. AM1ACSitr (MAR12930)
   AM1A (cyclosporine) [endoplasmic reticulum] -> AM1A (cyclosporine) [cytosol] Closed in the default model.

384. efflux of AM1A-cyclosporine into bile (MAR12482)
   ATP [cytosol] + H2O [cytosol] + AM1A (cyclosporine) [cytosol] -> ADP [cytosol] + H+ [cytosol] + Pi [cytosol] + AM1A (cyclosporine) [extracellular]
   Evidence: PMID 8361996, 8595701, 3276417, 1788988 Closed in the default model.

385. efflux of AM1A (cyclosporine) into portal blood (MAR12483)
   AM1A (cyclosporine) [cytosol] -> AM1A (cyclosporine) [extracellular]
   Evidence: PMID 8849485, 1389941, 8361996, 8595701 Closed in the default model.

386. formation of AM1AL-cyclosporine in hepatocytes (MAR12484)
   NADP+ + AM1 (cyclosporine) -> H+ + NADPH + AM1AL (cyclosporine)  (cytosol)
   Evidence: PMID 8361996, 2568911, 10503812 Closed in the default model.

387. efflux of AM1AL-cyclosporine into bile (MAR12485)
   ATP [cytosol] + H2O [cytosol] + AM1AL (cyclosporine) [cytosol] -> ADP [cytosol] + H+ [cytosol] + Pi [cytosol] + AM1AL (cyclosporine) [extracellular]
   Evidence: PMID 1788988, 8361996, 8595701, 3276417 Closed in the default model.

388. efflux of AM1AL (cyclosporine) into portal blood (MAR12486)
   AM1AL (cyclosporine) [cytosol] -> AM1AL (cyclosporine) [extracellular]
   Evidence: PMID 8849485, 1389941, 8361996, 8595701 Closed in the default model.

389. AM1ALCSitr (MAR12931)
   AM1AL (cyclosporine) [cytosol] -> AM1AL (cyclosporine) [endoplasmic reticulum] Closed in the default model.

390. demethylation of AM1c9 to AM1c4N9 in hepatocytes (alternative mechanism) (MAR12487)
   H+ + SAH + AM1c9 (cyclosporine) -> SAM + AM1c4N9 (cyclosporine)  (cytosol)
   Evidence: PMID 8595701, 8361996 Closed in the default model.

391. efflux of AM1c4N9-cyclosporine into bile (MAR12488)
   ATP [cytosol] + H2O [cytosol] + AM1c4N9 (cyclosporine) [cytosol] -> ADP [cytosol] + H+ [cytosol] + Pi [cytosol] + AM1c4N9 (cyclosporine) [extracellular]
   Evidence: PMID 1788988, 8361996, 8595701, 3276417 Closed in the default model.

392. oxidation of AM1c to AM1c9 in hepatocytes (alternative mechanism) (MAR12489)
   H+ + NADPH + O2 + AM1c (cyclosporine) -> H2O + NADP+ + AM1c9 (cyclosporine)  (endoplasmic reticulum)
   Evidence: PMID 8595701, 8361996 Closed in the default model.

393. AM1C9CSitr (MAR12932)
   AM1c9 (cyclosporine) [endoplasmic reticulum] -> AM1c9 (cyclosporine) [cytosol] Closed in the default model.

394. efflux of AM1c9-cyclosporine into bile (MAR12490)
   ATP [cytosol] + H2O [cytosol] + AM1c9 (cyclosporine) [cytosol] -> ADP [cytosol] + H+ [cytosol] + Pi [cytosol] + AM1c9 (cyclosporine) [extracellular]
   Evidence: PMID 8361996, 8595701, 3276417, 1788988 Closed in the default model.

395. efflux of AM1c9-cyclosporine into hepatic vein (MAR12491)
   AM1c9 (cyclosporine) [cytosol] -> AM1c9 (cyclosporine) [extracellular]
   Evidence: PMID 8361996, 8595701, 3276417, 1788988 Closed in the default model.

396. oxidation of cyclosporine to AM1c in hepatocytes (MAR12492)
   H+ + NADPH + O2 + cyclosporine -> H2O + NADP+ + AM1c (cyclosporine)  (endoplasmic reticulum)
   Evidence: PMID 8361996, 2568911, 10503812 Closed in the default model.

397. glucuronidation of AM1c in hepatocytes (MAR12495)
   UDP-glucuronate + AM1c (cyclosporine) -> H+ + UDP + AM1c-glucuronide (cyclosporine)  (endoplasmic reticulum)
   Evidence: PMID 8361996 Closed in the default model.

398. AM1CCSitr (MAR13015)
   AM1c (cyclosporine) [endoplasmic reticulum] -> AM1c (cyclosporine) [cytosol] Closed in the default model.

399. efflux of AM1c-cyclosporine into bile (MAR12493)
   ATP [cytosol] + H2O [cytosol] + AM1c (cyclosporine) [cytosol] -> ADP [cytosol] + H+ [cytosol] + Pi [cytosol] + AM1c (cyclosporine) [extracellular]
   Evidence: PMID 8361996, 8595701, 3276417, 1788988 Closed in the default model.

400. efflux of AM1c-cyclosporine into hepatic vein (MAR12494)
   AM1c (cyclosporine) [cytosol] -> AM1c (cyclosporine) [extracellular]
   Evidence: PMID 8361996, 8595701, 3276417, 1788988 Closed in the default model.

401. oxidation of cyclosporine to AM1 in hepatocytes (MAR12497), EC 1.14.13.-, 1.14.14.1
   H+ + NADPH + O2 + cyclosporine -> H2O + NADP+ + AM1 (cyclosporine)  (endoplasmic reticulum)
   Genes: CYP3A5 or CYP3A4
   Evidence: PMID 8361996, 2568911, 10503812 Closed in the default model.

402. AM1CSAitr (MAR13024)
   AM1 (cyclosporine) [endoplasmic reticulum] -> AM1 (cyclosporine) [cytosol] Closed in the default model.

403. efflux of AM1 (cyclosporine) into portal blood (MAR12498)
   AM1 (cyclosporine) [cytosol] -> AM1 (cyclosporine) [extracellular]
   Evidence: PMID 8849485, 1389941, 8361996, 8595701 Closed in the default model.

404. efflux of AM1-cyclosporine into bile (MAR12525)
   ATP [cytosol] + H2O [cytosol] + AM1 (cyclosporine) [cytosol] -> ADP [cytosol] + H+ [cytosol] + Pi [cytosol] + AM1 (cyclosporine) [extracellular]
   Evidence: PMID 8361996, 8595701, 3276417, 1788988 Closed in the default model.

405. demethylation of AM9 to AM4N9 in hepatocytes (MAR12499)
   H+ + SAH + AM9 (cyclosporine) -> SAM + AM4N9 (cyclosporine)  (cytosol)
   Evidence: PMID 8361996, 2568911, 10503812 Closed in the default model.

406. efflux of AM4N9-cyclosporine into hepatic vein (MAR12501)
   AM4N9 (cyclosporine) [cytosol] -> AM4N9 (cyclosporine) [extracellular]
   Evidence: PMID 8361996, 8595701, 3276417, 1788988 Closed in the default model.

407. efflux of AM4N9-cyclosporine into bile (MAR12502)
   ATP [cytosol] + H2O [cytosol] + AM4N9 (cyclosporine) [cytosol] -> ADP [cytosol] + H+ [cytosol] + Pi [cytosol] + AM4N9 (cyclosporine) [extracellular]
   Evidence: PMID 8361996, 8595701, 3276417, 1788988 Closed in the default model.

408. oxidation of AM4N to AM4N9 in hepatocytes (MAR12500)
   H+ + NADPH + O2 + AM4N (cyclosporine) -> H2O + NADP+ + AM4N9 (cyclosporine)  (endoplasmic reticulum)
   Evidence: PMID 8361996, 2568911, 10503812 Closed in the default model.

409. AM4N9CSitr (MAR12934)
   AM4N9 (cyclosporine) [endoplasmic reticulum] -> AM4N9 (cyclosporine) [cytosol] Closed in the default model.

410. demethylation of cyclosporine to AM4N in hepatocytes (MAR12503)
   H+ + SAH + cyclosporine -> SAM + AM4N (cyclosporine)  (cytosol)
   Evidence: PMID 8361996, 2568911, 10503812 Closed in the default model.

411. efflux of AM4N-cyclosporine into bile (MAR12504)
   ATP [cytosol] + H2O [cytosol] + AM4N (cyclosporine) [cytosol] -> ADP [cytosol] + H+ [cytosol] + Pi [cytosol] + AM4N (cyclosporine) [extracellular]
   Evidence: PMID 8361996, 8595701, 3276417, 1788988 Closed in the default model.

412. efflux of AM4N (cyclosporine) into portal blood (MAR12505)
   AM4N (cyclosporine) [cytosol] -> AM4N (cyclosporine) [extracellular]
   Evidence: PMID 8849485, 1389941, 8361996, 8595701 Closed in the default model.

413. AM4NCSitr (MAR12935)
   AM4N (cyclosporine) [cytosol] -> AM4N (cyclosporine) [endoplasmic reticulum] Closed in the default model.

414. oxidation of cyclosporine to AM9 in hepatocytes (MAR12506), EC 1.14.13.-, 1.14.14.1
   H+ + NADPH + O2 + cyclosporine -> H2O + NADP+ + AM9 (cyclosporine)  (endoplasmic reticulum)
   Genes: CYP3A5 or CYP3A4
   Evidence: PMID 8361996, 2568911, 10503812 Closed in the default model.

415. AM9CSAitr (MAR13025)
   AM9 (cyclosporine) [endoplasmic reticulum] -> AM9 (cyclosporine) [cytosol] Closed in the default model.

416. efflux of AM9-cyclosporine into bile (MAR12507)
   ATP [cytosol] + H2O [cytosol] + AM9 (cyclosporine) [cytosol] -> ADP [cytosol] + H+ [cytosol] + Pi [cytosol] + AM9 (cyclosporine) [extracellular]
   Evidence: PMID 8361996, 8595701, 3276417, 1788988 Closed in the default model.

417. efflux of AM9 (cyclosporine) into portal blood (MAR12508)
   AM9 (cyclosporine) [cytosol] -> AM9 (cyclosporine) [extracellular]
   Evidence: PMID 8849485, 1389941, 8361996, 8595701 Closed in the default model.

418. uptake of atorvastatin by enterocytes by MCT1 (MAR12509)
   H+ [extracellular] + atorvastatin-acid [extracellular] -> H+ [cytosol] + atorvastatin-acid [cytosol]
   Genes: SLC16A1
   Evidence: PMID 10751037, 14695265, 9639576 Closed in the default model.

419. efflux of atorvastatin acid by P-gp from the enterocytes into lumen (MAR12514), EC 3.6.3.44
   ATP [cytosol] + H2O [cytosol] + atorvastatin-acid [cytosol] -> ADP [cytosol] + H+ [cytosol] + Pi [cytosol] + atorvastatin-acid [extracellular]
   Genes: ABCB1
   Evidence: PMID 10751037, 15616150 Closed in the default model.

420. uptake of atorvastatin by enterocytes (MAR12510)
   HCO3- [cytosol] + atorvastatin-acid [extracellular] -> HCO3- [extracellular] + atorvastatin-acid [cytosol]
   Genes: SLCO2B1 Closed in the default model.

421. lactonization of atorvastatin in hepatocytes (MAR12520)
   ATP + atorvastatin-acid -> AMP + PPi + atorvastatin-lactone  (cytosol)
   Evidence: PMID 11038166, 14531725, 11950779 Closed in the default model.

422. conversion of lactone to acid form of atorvastatin in hepatocytes (MAR12511), EC 3.1.1.2
   H2O + atorvastatin-lactone -> H+ + atorvastatin-acid  (cytosol)
   Genes: PON3
   Evidence: PMID 11038166, 14531725, 11950779 Closed in the default model.

423. ATVACIDitr (MAR13009)
   atorvastatin-acid [cytosol] -> atorvastatin-acid [endoplasmic reticulum] Closed in the default model.

424. glucuronidation of atorvastatin to atorvastatin acyl glucuronide (G2) in hepatocytes (MAR12515), EC 2.4.1.17
   UDP-glucuronate + atorvastatin-acid -> UDP + atorvastatin-acyl-glucuronide / G2  (endoplasmic reticulum)
   Genes: UGT2B7 or UGT1A1 or UGT1A8 or UGT1A3 or UGT1A4
   Evidence: PMID 17470524 Closed in the default model.